Citrate cycle (TCA cycle) in Capnocytophaga ochracea (strain ATCC 27872 / DSM 7271 / JCM 12966 / VPI 2845)
Subsystem of Path2Models BMID000000141193, a genome-scale metabolic model of Capnocytophaga ochracea (strain ATCC 27872 / DSM 7271 / JCM 12966 / VPI 2845). It holds 25 reactions and 25 genes.
The model assigns no subsystems; reactions are grouped by the KEGG pathway of their KEGG reaction, so a group may be only a fragment of its pathway. Arrows are two-way because the pipeline did not curate directions.

1. oxalosuccinate carboxy-lyase (2-oxoglutarate-forming), EC 1.1.1.41, 1.1.1.42, 4.1.1.-
   H(+) + oxalatosuccinate(3-) <-> CO(2) + 2-oxoglutarate  (intracellular)
   Genes: COCH_RS04875 [Coch_0970] or MetaCyc_GH5D_990_MONOMER

2. R00621, EC 1.2.4.2
   2 H(+) + 2-oxoglutarate + Thiamine diphosphate <-> CO(2) + 3-Carboxy-1-hydroxypropyl-ThPP  (intracellular)
   Genes: COCH_RS08745 [Coch_1738] or COCH_RS00125 [Coch_0024] or odhB [Coch_1741] or lpdA [Coch_2155] or lpdA [Coch_2179]

3. R03316, EC 1.2.4.2
   [Dihydrolipoyllysine-residue succinyltransferase] S-succinyldihydrolipoyllysine + Thiamine diphosphate <-> 3-Carboxy-1-hydroxypropyl-ThPP + Enzyme N6-(lipoyl)lysine  (intracellular)
   Genes: COCH_RS08745 [Coch_1738] or COCH_RS00125 [Coch_0024] or odhB [Coch_1741] or lpdA [Coch_2155] or lpdA [Coch_2179]

4. R03270, EC 1.2.4.1
   H(+) + [Dihydrolipoyllysine-residue acetyltransferase] S-acetyldihydrolipoyllysine + Thiamine diphosphate <-> 2-Hydroxyethyl-ThPP + Enzyme N6-(lipoyl)lysine  (intracellular)
   Genes: pdhA [Coch_0062] or COCH_RS03405 [Coch_0672] or COCH_RS00325 [Coch_0061] or lpdA [Coch_2155] or lpdA [Coch_2179]

5. pyruvate:thiamin diphosphate acetaldehydetransferase (decarboxylating), EC 1.2.4.1, 2.2.1.6, 4.1.1.1
   H(+) + H(+) + pyruvate + Thiamine diphosphate <-> CO(2) + 2-Hydroxyethyl-ThPP  (intracellular)
   Genes: pdhA [Coch_0062] or COCH_RS03405 [Coch_0672] or COCH_RS00325 [Coch_0061] or lpdA [Coch_2155] or lpdA [Coch_2179] or MetaCyc_GH5D_65_MONOMER

6. ATP:oxaloacetate carboxy-lyase (transphosphorylating;phosphoenolpyruvate-forming), EC 4.1.1.49
   CO(2) + ADP + phosphoenolpyruvate <-> ATP + oxaloacetate  (intracellular)
   Genes: pckA [Coch_1952] or MetaCyc_GH5D_2012_MONOMER

7. acetyl-CoA:oxaloacetate C-acetyltransferase (thioester-hydrolysing), EC 2.3.3.1, 2.3.3.3, 4.1.3.7
   H2O + acetyl-CoA(4-) + oxaloacetate <-> H(+) + CoA + citrate  (intracellular)
   Genes: COCH_RS04870 [Coch_0969] or MetaCyc_GH5D_989_MONOMER

8. citrate hydro-lyase (cis-aconitate-forming), EC 4.2.1.3, 4.2.1.4
   H2O + cis-aconitate(3-) <-> citrate  (intracellular)
   Genes: COCH_RS04880 [Coch_0971] or MetaCyc_GH5D_991_MONOMER

9. acetyl-CoA:oxaloacetate C-acetyltransferase [(pro-S)-carboxymethyl-forming, ADP-phosphorylating], EC 2.3.3.8, 4.1.3.6
   CoA + citrate + ATP <-> acetyl-CoA(4-) + oxaloacetate + ADP + phosphate  (intracellular)
   Genes: COCH_RS04870 [Coch_0969]

10. acetyl-CoA:enzyme N6-(dihydrolipoyl)lysine S-acetyltransferase, EC 2.3.1.12
   dihydrolipoylprotein + acetyl-CoA(4-) <-> CoA + [Dihydrolipoyllysine-residue acetyltransferase] S-acetyldihydrolipoyllysine  (intracellular)
   Genes: COCH_RS00325 [Coch_0061] or pdhA [Coch_0062] or COCH_RS03405 [Coch_0672] or lpdA [Coch_2155] or lpdA [Coch_2179]

11. pyruvate:ferredoxin 2-oxidoreductase (CoA-acetylating), EC 1.2.7.-, 1.2.7.1
   H(+) + CO(2) + reduced ferredoxin + acetyl-CoA(4-) <-> CoA + oxidized ferredoxin + pyruvate  (intracellular)
   Genes: COCH_RS00325 [Coch_0061] or pdhA [Coch_0062] or COCH_RS03405 [Coch_0672] or lpdA [Coch_2155] or lpdA [Coch_2179]

12. 2-oxoglutarate:ferredoxin oxidoreductase (decarboxylating), EC 1.2.7.3
   2 H(+) + CO(2) + 2 reduced ferredoxin + succinyl-CoA(5-) <-> CoA + 2 oxidized ferredoxin + 2-oxoglutarate  (intracellular)
   Genes: COCH_RS00125 [Coch_0024] or COCH_RS08745 [Coch_1738] or odhB [Coch_1741] or lpdA [Coch_2155] or lpdA [Coch_2179]

13. Isocitrate:NAD+ oxidoreductase (decarboxylating), EC 1.1.1.286, 1.1.1.41
   NAD(+) + isocitrate(3-) <-> NADH(2-) + CO(2) + 2-oxoglutarate  (intracellular)
   Genes: COCH_RS04875 [Coch_0970]

14. GTP:oxaloacetate carboxy-lyase (adding GTP;phosphoenolpyruvate-forming), EC 4.1.1.32
   H(+) + oxaloacetate + GTP <-> CO(2) + GDP(2-) + phosphoenolpyruvate  (intracellular)
   Genes: pckA [Coch_1952]

15. ITP:oxaloacetate carboxy-lyase (adding ITP; phosphoenolpyruvate-forming), EC 4.1.1.32, 4.1.1.49
   H(+) + CO(2) + phosphoenolpyruvate + IDP <-> ITP(3-) + oxaloacetate  (intracellular)
   Genes: pckA [Coch_1952]

16. Succinate:CoA ligase (IDP-forming), EC 6.2.1.4
   H(+) + phosphate + IDP + succinyl-CoA(5-) <-> CoA + succinate(2-) + ITP(3-)  (intracellular)
   Genes: sucD [Coch_0060] or sucC [Coch_1730]

17. Succinate:CoA ligase (ADP-forming), EC 6.2.1.4, 6.2.1.5
   ADP + phosphate + succinyl-CoA(5-) <-> CoA + succinate(2-) + ATP  (intracellular)
   Genes: sucD [Coch_0060] or sucC [Coch_1730]

18. Succinate:CoA ligase (GDP-forming), EC 6.2.1.4
   H(+) + CoA + succinate(2-) + GTP <-> GDP(2-) + phosphate + succinyl-CoA(5-)  (intracellular)
   Genes: sucD [Coch_0060] or sucC [Coch_1730]

19. succinyl-CoA:enzyme N6-(dihydrolipoyl)lysine S-succinyltransferase, EC 2.3.1.61
   dihydrolipoylprotein + succinyl-CoA(5-) <-> CoA + [Dihydrolipoyllysine-residue succinyltransferase] S-succinyldihydrolipoyllysine  (intracellular)
   Genes: COCH_RS00125 [Coch_0024] or odhB [Coch_1741] or COCH_RS08745 [Coch_1738] or lpdA [Coch_2155] or lpdA [Coch_2179]

20. Succinate:ubiquinone oxidoreductase, EC 1.3.5.1
   succinate(2-) + Ubiquinone <-> Ubiquinol + fumarate(2-)  (intracellular)
   Genes: COCH_RS01225 [Coch_0240] or COCH_RS01230 [Coch_0241] or COCH_RS01235 [Coch_0242]

21. (S)-malate hydro-lyase (fumarate-forming), EC 4.2.1.2
   H2O + fumarate(2-) <-> (S)-malate  (intracellular)
   Genes: fumC [Coch_2054] or MetaCyc_GH5D_2117_MONOMER

22. (S)-malate:NAD+ oxidoreductase, EC 1.1.1.299, 1.1.1.37, 1.1.1.38
   H(+) + NADH(2-) + oxaloacetate <-> NAD(+) + (S)-malate  (intracellular)
   Genes: COCH_RS08510 [Coch_1689] or MetaCyc_GH5D_16_MONOMER

23. enzyme N6-(dihydrolipoyl)lysine:NAD+ oxidoreductase, EC 1.8.1.4
   H(+) + NADH(2-) + Enzyme N6-(lipoyl)lysine <-> dihydrolipoylprotein + NAD(+)  (intracellular)
   Genes: lpdA [Coch_2155] or lpdA [Coch_2179] or COCH_RS00125 [Coch_0024] or COCH_RS08745 [Coch_1738] or odhB [Coch_1741] or COCH_RS00325 [Coch_0061] or pdhA [Coch_0062] or COCH_RS03405 [Coch_0672]

24. Isocitrate:NADP+ oxidoreductase, EC 1.1.1.42
   H(+) + oxalatosuccinate(3-) + NADPH <-> NADP(+) + isocitrate(3-)  (intracellular)
   Genes: COCH_RS04875 [Coch_0970]

25. isocitrate hydro-lyase (cis-aconitate-forming), EC 4.2.1.3
   H2O + cis-aconitate(3-) <-> isocitrate(3-)  (intracellular)
   Genes: COCH_RS04880 [Coch_0971]